Cardiolipin Biosynthesis CL(i-12:0/i-12:0/a-17:0/a-17:0) (SMP0051119, PW052027)

Organism: Homo sapiens
Category: Disease

Description:
Cardiolipin (CL) is an important component of the inner mitochondrial membrane where it constitutes about 20% of the total lipid composition. It is essential for the optimal function of numerous enzymes that are involved in mitochondrial energy metabolism. (Wikipedia) Cardiolipin biosynthesis occurs mainly in the mitochondria, but there also exists an alternative synthesis route for CDP-diacylglycerol that takes place in the endoplasmic reticulum. This second route may supplement this pathway. All membrane-localized enzymes are coloured dark green in the image. First, dihydroxyacetone phosphate (or glycerone phosphate) from glycolysis is used by the cytosolic enzyme glycerol-3-phosphate dehydrogenase [NAD(+)] to synthesize sn-glycerol 3-phosphate. Second, the mitochondrial outer membrane enzyme glycerol-3-phosphate acyltransferase esterifies an acyl-group to the sn-1 position of sn-glycerol 3-phosphate to form 1-acyl-sn-glycerol 3-phosphate (lysophosphatidic acid or LPA). Third, the enzyme 1-acyl-sn-glycerol-3-phosphate acyltransferase converts LPA into phosphatidic acid (PA or 1,2-diacyl-sn-glycerol 3-phosphate) by esterifying an acyl-group to the sn-2 position of the glycerol backbone. PA is then transferred to the inner mitochondrial membrane to continue cardiolipin synthesis. Fourth, magnesium-dependent phosphatidate cytidylyltransferase catalyzes the conversion of PA into CDP-diacylglycerol. Fifth, CDP-diacylglycerol--glycerol-3-phosphate 3-phosphatidyltransferase synthesizes phosphatidylglycerophosphate (PGP). Sixth, phosphatidylglycerophosphatase and protein-tyrosine phosphatase dephosphorylates PGP to form phosphatidylglycerol (PG). Last, cardiolipin synthase catalyzes the synthesis of cardiolipin by transferring a phosphatidyl group from a second CDP-diacylglycerol to PG. It requires a divalent metal cation cofactor. Newly synthesized cardiolipins undergo remodeling, a process carried out by the enzyme tafazzin. A mutated tafazzin gene disrupts this post-synthetic remodeling and causes Barth syndrome (BTHS), an X-linked human disease (PMID: 16973164). BTHS patients seem to lack acyl specificity and consequently, many potential cardiolipin species can exist (PMID: 16226238).

Reactions:
1. NADH + Dihydroxyacetone phosphate + Hydrogen Ion => NAD + Glycerol 3-phosphate; catalysed by Glycerol-3-phosphate dehydrogenase [NAD(+)], cytoplasmic (GPD1)
2. Isododecanoyl-CoA + Glycerol 3-phosphate => Coenzyme A + LPA(i-12:0/0:0); catalysed by Glycerol-3-phosphate acyltransferase 1, mitochondrial (GPAM)
3. LPA(i-12:0/0:0) + Isododecanoyl-CoA => Coenzyme A + PA(i-12:0/i-12:0); catalysed by 1-acyl-sn-glycerol-3-phosphate acyltransferase epsilon (AGPAT5)
4. PA(i-12:0/i-12:0) + Cytidine triphosphate => Pyrophosphate + CDP-DG(i-12:0/i-12:0); catalysed by Phosphatidate cytidylyltransferase 2 (CDS2); EC 2.7.7.41
5. CDP-DG(i-12:0/i-12:0) + Glycerol 3-phosphate => Cytidine monophosphate + PGP(i-12:0/i-12:0); catalysed by CDP-diacylglycerol--glycerol-3-phosphate 3-phosphatidyltransferase, mitochondrial (PGS1); EC 2.7.8.5
6. Water + PGP(i-12:0/i-12:0) => PG(i-12:0/i-12:0) + Phosphate; catalysed by Phosphatidylglycerophosphatase and protein-tyrosine phosphatase 1 (PTPMT1)
7. PG(i-12:0/i-12:0) + CDP-DG(a-17:0/a-17:0) => Cytidine monophosphate + CL(i-12:0/i-12:0/a-17:0/a-17:0); catalysed by Cardiolipin synthase (CRLS1)

Linked pathways:
Glycolysis via Dihydroxyacetone phosphate

Proteins:
Phosphatidate cytidylyltransferase 2 (CDS2, O95674); Cardiolipin synthase (CRLS1, Q9UJA2); CDP-diacylglycerol--glycerol-3-phosphate 3-phosphatidyltransferase, mitochondrial (PGS1, Q32NB8); Glycerol-3-phosphate acyltransferase 1, mitochondrial (GPAM, Q9HCL2); Glycerol-3-phosphate dehydrogenase [NAD(+)], cytoplasmic (GPD1, P21695); Phosphatidylglycerophosphatase and protein-tyrosine phosphatase 1 (PTPMT1, Q8WUK0); 1-acyl-sn-glycerol-3-phosphate acyltransferase epsilon (AGPAT5, Q9NUQ2)

Metabolites:
CDP-DG(a-17:0/a-17:0); CDP-DG(i-12:0/i-12:0); CL(i-12:0/i-12:0/a-17:0/a-17:0); Coenzyme A; Cytidine monophosphate; Cytidine triphosphate; Dihydroxyacetone phosphate; Glycerol 3-phosphate; Hydrogen Ion; Isododecanoyl-CoA; LPA(i-12:0/0:0); NAD; NADH; PA(i-12:0/i-12:0); PG(i-12:0/i-12:0); PGP(i-12:0/i-12:0); Phosphate; Pyrophosphate; Water

References:
PMID 16678169, PMID 21173190, PMID 22409430, PMID 18238778, PMID 16460752, PMID 24549054, PMID 7772607, PMID 14702039, PMID 17974005